# Biosynthesis of nucleotide sugars - Aerococcus viridans
KEGG pathway avs01250
Organism: Aerococcus viridans (Prokaryotes > Bacteria > Bacilli > Aerococcus)
The steps and any description are KEGG's general ones. This genome's genes are matched to them by orthology.
Class: Pathway map

## UDP-MurNAc biosynthesis, Fru-6P => UDP-MurNAc (module M00995, complete in this genome)
1. D-Fructose 6-phosphate => D-Glucosamine 6-phosphate. L-Glutamine + D-Fructose 6-phosphate <=> L-Glutamate + D-Glucosamine 6-phosphate (R00768, EC 2.6.1.16). Catalysed by glutamine---fructose-6-phosphate transaminase (isomerizing): AWM76_10175.
2. D-Glucosamine 6-phosphate => alpha-D-Glucosamine 1-phosphate. alpha-D-Glucosamine 1-phosphate <=> D-Glucosamine 6-phosphate (R02060, EC 5.4.2.10). Catalysed by phosphoglucosamine mutase: AWM76_10210.
3. alpha-D-Glucosamine 1-phosphate => N-Acetyl-alpha-D-glucosamine 1-phosphate. Acetyl-CoA + alpha-D-Glucosamine 1-phosphate <=> CoA + N-Acetyl-alpha-D-glucosamine 1-phosphate (R05332, EC 2.3.1.157). Catalysed by bifunctional UDP-N-acetylglucosamine pyrophosphorylase / glucosamine-1-phosphate N-acetyltransferase: AWM76_01780.
4. N-Acetyl-alpha-D-glucosamine 1-phosphate => UDP-N-acetyl-alpha-D-glucosamine. UTP + N-Acetyl-alpha-D-glucosamine 1-phosphate <=> Diphosphate + UDP-N-acetyl-alpha-D-glucosamine (R00416, EC 2.7.7.23). Catalysed by bifunctional UDP-N-acetylglucosamine pyrophosphorylase / glucosamine-1-phosphate N-acetyltransferase: AWM76_01780.
5. UDP-N-acetyl-alpha-D-glucosamine => UDP-N-acetyl-3-(1-carboxyvinyl)-D-glucosamine. Phosphoenolpyruvate + UDP-N-acetyl-alpha-D-glucosamine <=> UDP-N-acetyl-3-(1-carboxyvinyl)-D-glucosamine + Orthophosphate (R00660, EC 2.5.1.7). Catalysed by UDP-N-acetylglucosamine 1-carboxyvinyltransferase: AWM76_01450, AWM76_05690.
6. UDP-N-acetyl-3-(1-carboxyvinyl)-D-glucosamine => UDP-N-acetylmuramate. UDP-N-acetylmuramate + NAD+ <=> UDP-N-acetyl-3-(1-carboxyvinyl)-D-glucosamine + NADH + H+ (R03191, EC 1.3.1.98). Catalysed by UDP-N-acetylmuramate dehydrogenase: murB (AWM76_06475). Alternatively: UDP-N-acetylmuramate + NADP+ <=> UDP-N-acetyl-3-(1-carboxyvinyl)-D-glucosamine + NADPH + H+ (R03192, EC 1.3.1.98). Catalysed by UDP-N-acetylmuramate dehydrogenase: murB.

## dTDP-L-Rha biosynthesis, Glc-1P => dTDP-L-Rha (module M00793, complete in this genome)
1. D-Glucose 1-phosphate => dTDP-glucose. dTTP + D-Glucose 1-phosphate <=> Diphosphate + dTDP-glucose (R02328, EC 2.7.7.24). Catalysed by glucose-1-phosphate thymidylyltransferase: AWM76_07210.
2. dTDP-glucose => dTDP-4-oxo-6-deoxy-D-glucose. dTDP-glucose <=> dTDP-4-oxo-6-deoxy-D-glucose + H2O (R06513, EC 4.2.1.46). Catalysed by dTDP-glucose 4,6-dehydratase: AWM76_07200.
3. dTDP-4-oxo-6-deoxy-D-glucose <=> dTDP-4-dehydro-beta-L-rhamnose (R06514, EC 5.1.3.13). Catalysed by dTDP-4-dehydrorhamnose 3,5-epimerase: AWM76_07205.
4. dTDP-4-dehydro-beta-L-rhamnose => dTDP-L-rhamnose. dTDP-L-rhamnose + NADP+ <=> dTDP-4-dehydro-beta-L-rhamnose + NADPH + H+ (R02777, EC 1.1.1.133). Catalysed by dTDP-4-dehydrorhamnose reductase: AWM76_07195.

## UDP-Glc biosynthesis, Glc => UDP-Glc (module M00549, complete in this genome)
1. alpha-D-Glucose => alpha-D-Glucose 6-phosphate. ATP + alpha-D-Glucose <=> ADP + alpha-D-Glucose 6-phosphate (R01786, EC 2.7.1.2). Catalysed by glucokinase: AWM76_06660.
2. alpha-D-Glucose 6-phosphate => D-Glucose 1-phosphate. D-Glucose 1-phosphate <=> alpha-D-Glucose 6-phosphate (R00959, EC 5.4.2.2). Catalysed by phosphoglucomutase: AWM76_09300.
3. D-Glucose 1-phosphate => UDP-glucose. UTP + D-Glucose 1-phosphate <=> Diphosphate + UDP-glucose (R00289, EC 2.7.7.9). Catalysed by UTP--glucose-1-phosphate uridylyltransferase: AWM76_03045, AWM76_09310.

## CMP-Pse5Ac7Ac biosynthesis, UDP-GlcNAc => CMP-Pse5Ac7Ac (module M01007, partly present)
1. UDP-N-acetyl-alpha-D-glucosamine => UDP-2-acetamido-2,6-dideoxy-beta-L-arabino-hexos-4-ulose. UDP-N-acetyl-alpha-D-glucosamine <=> UDP-2-acetamido-2,6-dideoxy-beta-L-arabino-hexos-4-ulose + H2O (R09697, EC 4.2.1.115). Catalysed by UDP-N-acetylglucosamine 4,6-dehydratase: AWM76_07175.
2. UDP-2-acetamido-2,6-dideoxy-beta-L-arabino-hexos-4-ulose => UDP-4-amino-4,6-dideoxy-N-acetyl-beta-L-altrosamine. Reaction R09825. No gene is listed for this step.
3. UDP-4-amino-4,6-dideoxy-N-acetyl-beta-L-altrosamine => UDP-2,4-bis(acetamido)-2,4,6-trideoxy-beta-L-altropyranose. Reaction R09842. No gene is listed for this step.
4. UDP-2,4-bis(acetamido)-2,4,6-trideoxy-beta-L-altropyranose => 2,4-Bis(acetamido)-2,4,6-trideoxy-beta-L-altropyranose. UDP-2,4-bis(acetamido)-2,4,6-trideoxy-beta-L-altropyranose + H2O <=> 2,4-Bis(acetamido)-2,4,6-trideoxy-beta-L-altropyranose + UDP (R09834, EC 3.6.1.57). Catalysed by UDP-2,4-diacetamido-2,4,6-trideoxy-beta-L-altropyranose hydrolase: AWM76_07160.
5. 2,4-Bis(acetamido)-2,4,6-trideoxy-beta-L-altropyranose => Pseudaminic acid. 2,4-Bis(acetamido)-2,4,6-trideoxy-beta-L-altropyranose + Phosphoenolpyruvate + H2O <=> Pseudaminic acid + Orthophosphate (R09841, EC 2.5.1.97). Catalysed by pseudaminic acid synthase: AWM76_07140.
6. Pseudaminic acid => CMP-pseudaminic acid. Reaction R09843. No gene is listed for this step.

## Further reactions
  UDP-N-acetyl-alpha-D-glucosamine => UDP-2-acetamido-4-dehydro-2,6-dideoxyglucose. UDP-N-acetyl-alpha-D-glucosamine <=> UDP-2-acetamido-4-dehydro-2,6-dideoxyglucose + H2O (R10266, EC 4.2.1.135). Catalysed by UDP-N-acetylglucosamine 4,6-dehydratase: AWM76_08010.
  D-Fructose 6-phosphate <=> D-Mannose 6-phosphate. D-Mannose 6-phosphate <=> D-Fructose 6-phosphate (R00772, EC 5.3.1.8). Catalysed by mannose-6-phosphate isomerase: AWM76_00895.
  UDP-glucose => UDP-glucuronate. UDP-glucose + H2O + 2 NAD+ <=> UDP-glucuronate + 2 NADH + 2 H+ (R00286, EC 1.1.1.22). Catalysed by UDPglucose 6-dehydrogenase: AWM76_08150.
  UDP-glucose <=> UDP-alpha-D-galactose (R00291, EC 5.1.3.2). Catalysed by UDP-glucose 4-epimerase: AWM76_02650.
  D-Glucose 1-phosphate => ADP-glucose. ATP + D-Glucose 1-phosphate <=> Diphosphate + ADP-glucose (R00948, EC 2.7.7.27). Catalysed by glucose-1-phosphate adenylyltransferase: AWM76_05805, glgC (AWM76_05810).
  alpha-D-Glucose 6-phosphate <=> D-Fructose 6-phosphate (R13199, EC 5.3.1.9). Catalysed by glucose-6-phosphate isomerase: pgi (AWM76_04000).
  D-Fructose => D-Fructose 6-phosphate. ATP + D-Fructose <=> ADP + D-Fructose 6-phosphate (R00760, EC 2.7.1.4). Catalysed by fructokinase: AWM76_06950.

## Modules complete in this genome
  UDP-Glc biosynthesis, Glc => UDP-Glc (M00549)
  dTDP-L-Rha biosynthesis, Glc-1P => dTDP-L-Rha (M00793)
  UDP-GlcNAc biosynthesis, prokaryotes, Fru-6P => UDP-GlcNAc (M00909)
  UDP-MurNAc biosynthesis, Fru-6P => UDP-MurNAc (M00995)
